One subsystem of EMBL GEMs Mameliella alba CGMCC 1 7290, a genome-scale metabolic model of Mameliella alba CGMCC 1 7290: 3 reactions and 2 genes.
The model file names no subsystems; reactions are grouped by the subsystem or pathway that their identifiers have in BiGG, VMH, KEGG or MetaCyc, so a group may be only a fragment of its pathway.

reaction | equation | compartment | EC | gene rule | PMID
Decaprenyl synthase | Farnesyl diphosphate + 7 Isopentenyl diphosphate → 7 Diphosphate + All trans Decaprenyl diphosphate | cytosol | 2.5.1.91 | WP_043139307.1 | -
Undecaprenyl-diphosphate synthase | Isopentenyl diphosphate + All trans Decaprenyl diphosphate → Diphosphate + Undecaprenyl diphosphate | cytosol | - | WP_043139307.1 | -
2C-methyl-D-erythritol 2,4 cyclodiphosphate dehydratase | 2-C-methyl-D-erythritol 2,4-cyclodiphosphate + H+ → 1-hydroxy-2-methyl-2-(E)-butenyl 4-diphosphate + H2O | cytosol | - | WP_074620625.1 | -

Genes: WP_043139307.1, WP_074620625.1

Subsystem: Polyprenyl Metabolism